succinateaerobicNH4 (SBRG/MetPath): Lipopolysaccharide Biosynthesis / Recycling
Organism: Escherichia coli str. K-12 substr. MG1655
71 reactions and 56 genes.

- Undecaprenyl-diphospho N-acetylglucosamine-N-acetylmannosaminuronate-N-acetamido-4,6-dideoxy-D-galactose [cytosol] → Undecaprenyl-diphospho N-acetylglucosamine-N-acetylmannosaminuronate-N-acetamido-4,6-dideoxy-D-galactose [periplasm]. Enterobacterial common antigen transferase (flippase, cytoplasm to periplasm), encoded by wzxE.
- 2 Undecaprenyl-diphospho N-acetylglucosamine-N-acetylmannosaminuronate-N-acetamido-4,6-dideoxy-D-galactose → (enterobacterial common antigen)x2 undecaprenyl-diphosphate + H+ + Undecaprenyl diphosphate in the periplasm. Enterobacterial common antigen polymerase (periplasm), encoded by wzyE and wzzE.
- (enterobacterial common antigen)x2 undecaprenyl-diphosphate + Undecaprenyl-diphospho N-acetylglucosamine-N-acetylmannosaminuronate-N-acetamido-4,6-dideoxy-D-galactose → (enterobacterial common antigen)x3 undecaprenyl-diphosphate + H+ + Undecaprenyl diphosphate in the periplasm. Enterobacterial common antigen polymerase (periplasm), encoded by wzyE and wzzE.
- (enterobacterial common antigen)x3 undecaprenyl-diphosphate + Undecaprenyl-diphospho N-acetylglucosamine-N-acetylmannosaminuronate-N-acetamido-4,6-dideoxy-D-galactose → (enterobacterial common antigen)x4 undecaprenyl-diphosphate + H+ + Undecaprenyl diphosphate in the periplasm. Enterobacterial common antigen polymerase (periplasm), encoded by wzyE and wzzE.
- Core oligosaccharide lipid A + (enterobacterial common antigen)x4 undecaprenyl-diphosphate → (enterobacterial common antigen)x4 core oligosaccharide lipid A + H+ + Undecaprenyl diphosphate in the periplasm. Enterobacterial common antigen (x4) O-antigen ligase (periplasm), encoded by waaL.
- ATP [cytosol] + H2O [cytosol] + (enterobacterial common antigen)x4 core oligosaccharide lipid A [periplasm] → ADP [cytosol] + H+ [cytosol] + Phosphate [cytosol] + (enterobacterial common antigen)x4 core oligosaccharide lipid A [extracellular space]. Enterobacterial common antigen (x4) core oligosaccharide lipid A transport via ABC system (periplasm to extracellular), encoded by lptA and lptB and lptC and lptF and lptG.
- Core oligosaccharide lipid A + Undecaprenyl diphosphate → Core oligosaccharide lipid A diphosphate + Undecaprenyl phosphate in the periplasm. Lipid A core kinase (periplasm), encoded by lpxT.
- ATP [cytosol] + H2O [cytosol] + Core oligosaccharide lipid A diphosphate [periplasm] → ADP [cytosol] + H+ [cytosol] + Phosphate [cytosol] + Core oligosaccharide lipid A diphosphate [extracellular space]. Core oligosaccharide lipid A diphosphate transport via ABC system (periplasm to extracellular), encoded by lptA and lptB and lptC and lptF and lptG.
- Undecaprenyl phosphate [periplasm] → Undecaprenyl phosphate [cytosol]. Undecaprenyl phosphate transport (cytoplasm to periplasm), no gene assigned.
- Undecaprenyl phosphate + Uridine 5''-diphospho-{beta}-4-deoxy-4-formamido-L-arabinose → Undecaprenyl phosphate-4-amino-4-formyl-L-arabinose + UDP in the cytosol. Undecaprenyl phosphate-L-Ara4FN transferase, encoded by arnC.
- H2O + Undecaprenyl phosphate-4-amino-4-formyl-L-arabinose → Formate + Undecaprenyl phosphate-4-amino-4-deoxy-L-arabinose in the cytosol. Undecaprenyl phosphate-L-Ara4FN formylase, encoded by arnD.
- Undecaprenyl phosphate-4-amino-4-deoxy-L-arabinose [cytosol] → Undecaprenyl phosphate-4-amino-4-deoxy-L-arabinose [periplasm]. Transport (cytoplasm to periplasm), encoded by arnE and arnF.
- Core oligosaccharide lipid A + Undecaprenyl phosphate-4-amino-4-deoxy-L-arabinose → 4-Amino-4-deoxy-L-arabinose modified core oligosaccharide lipid A + Undecaprenyl phosphate in the periplasm. 4-amino-4-deoxy-L-arabinotransferase (LPS lipid A modification, periplasmic face of membrane)), encoded by arnT.
- ATP [cytosol] + H2O [cytosol] + 4-Amino-4-deoxy-L-arabinose modified core oligosaccharide lipid A [periplasm] → ADP [cytosol] + H+ [cytosol] + Phosphate [cytosol] + 4-Amino-4-deoxy-L-arabinose modified core oligosaccharide lipid A [extracellular space]. Arabinose modified core oligosaccharide lipid A transport via ABC system (periplasm to extracellular), encoded by lptA and lptB and lptC and lptF and lptG.
- ATP [cytosol] + H2O [cytosol] + KDO(2)-lipid IV(A) [periplasm] → ADP [cytosol] + H+ [cytosol] + Phosphate [cytosol] + KDO(2)-lipid IV(A) [extracellular space]. KDO(2)-lipid IV A transport via ABC system (periplasm to extracellular), encoded by lptA and lptB and lptC and lptF and lptG.
- D-Arabinose 5-phosphate + H2O + Phosphoenolpyruvate → 3-Deoxy-D-manno-octulosonate 8-phosphate + Phosphate in the cytosol. 3-deoxy -D-manno-octulosonic -acid 8-phosphate synthase (EC 2.5.1.55), encoded by kdsA.
- H2O + 3-Deoxy-D-manno-octulosonate 8-phosphate → 3-Deoxy-D-manno-2-octulosonate + Phosphate in the cytosol. 3-deoxy-manno-octulosonate-8-phosphatase (EC 3.1.3.45), encoded by kdsC.
- CTP + 3-Deoxy-D-manno-2-octulosonate → CMP-3-deoxy-D-manno-octulosonate + Diphosphate in the cytosol. 3-deoxy-manno-octulosonate cytidylyltransferase (EC 2.7.7.38), encoded by kdsB.
- CMP-3-deoxy-D-manno-octulosonate + 2,3,2'3'-Tetrakis(beta-hydroxymyristoyl)-D-glucosaminyl-1,6-beta-D-glucosamine 1,4'-bisphosphate → CMP + H+ + KDO-lipid IV(A) in the cytosol. 3-deoxy-D-manno-octulosonic acid transferase (EC 2.4.99.12), encoded by waaA.
- CMP-3-deoxy-D-manno-octulosonate + KDO-lipid IV(A) → CMP + H+ + KDO(2)-lipid IV(A) in the cytosol. 3-deoxy-D-manno-octulosonic acid transferase (EC 2.4.99.13), encoded by waaA.
- Dodecanoyl-ACP (n-C12:0ACP) + KDO(2)-lipid IV(A) → Acyl carrier protein + KDO(2)-lipid IV(A) with laurate in the cytosol. Endotoxin Synthesis (lauroyl transferase) (EC 2.3.1.241), encoded by lpxL.
- (R)-3-Hydroxytetradecanoyl-[acyl-carrier protein] + UDP-N-acetyl-D-glucosamine ⇌ Acyl carrier protein + UDP-3-O-(3-hydroxytetradecanoyl)-N-acetylglucosamine in the cytosol. UDP-N-acetylglucosamine acyltransferase (EC 2.3.1.129), encoded by acpP and lpxA.
- H2O + UDP-3-O-(3-hydroxytetradecanoyl)-N-acetylglucosamine → Acetate + UDP-3-O-(3-hydroxytetradecanoyl)-D-glucosamine in the cytosol. UDP-3-O-acetylglucosamine deacetylase (EC 3.5.1.108), encoded by lpxC.
- (R)-3-Hydroxytetradecanoyl-[acyl-carrier protein] + UDP-3-O-(3-hydroxytetradecanoyl)-D-glucosamine → Acyl carrier protein + H+ + UDP-2,3-bis(3-hydroxytetradecanoyl)glucosamine in the cytosol. UDP-3-O-(3-hydroxymyristoyl)glucosamine acyltransferase (EC 2.3.1.191), encoded by lpxD.
- 2,3-Bis(3-hydroxytetradecanoyl)-beta-D-glucosaminyl 1-phosphate + UDP-2,3-bis(3-hydroxytetradecanoyl)glucosamine → H+ + Lipid A Disaccharide + UDP in the cytosol. Lipid A disaccaride synthase (EC 2.4.1.182), encoded by lpxB.
- ATP + Lipid A Disaccharide → ADP + H+ + 2,3,2'3'-Tetrakis(beta-hydroxymyristoyl)-D-glucosaminyl-1,6-beta-D-glucosamine 1,4'-bisphosphate in the cytosol. Tetraacyldisaccharide 4'kinase (EC 2.7.1.130), encoded by lpxK.
- H2O + UDP-2,3-bis(3-hydroxytetradecanoyl)glucosamine → 2 H+ + 2,3-Bis(3-hydroxytetradecanoyl)-beta-D-glucosaminyl 1-phosphate + UMP in the cytosol. UDP-sugar hydrolase (EC 3.6.1.54), encoded by lpxH.
- KDO(2)-lipid IV(A) with laurate + Myristoyl-ACP (n-C14:0ACP) → Acyl carrier protein + KDO(2)-lipid (A) in the cytosol. Endotoxin Synthesis (myristoyl transferase) (EC 2.3.1.243), encoded by lpxM.
- ADP-L-glycero-D-manno-heptose + KDO(2)-lipid (A) → ADP + H+ + Heptosyl-kdo2-lipidA in the cytosol. Heptosyltransferase I (LPS core synthesis) (EC 2.4), encoded by waaC.
- ADP-L-glycero-D-manno-heptose + Heptosyl-kdo2-lipidA → ADP + H+ + Heptosyl-heptosyl-kdo2-lipidA in the cytosol. Heptosyltransferase II (LPS core synthesis) (EC 2), encoded by waaF.
- ATP + Heptosyl-heptosyl-kdo2-lipidA → ADP + H+ + Phospho-heptosyl-heptosyl-kdo2-lipidA in the cytosol. LPS heptose kinase I (LPS core synthesis), encoded by waaP.
- ADP-L-glycero-D-manno-heptose + Phospho-heptosyl-heptosyl-kdo2-lipidA → ADP + H+ + Heptosyl-phospho-heptosyl-heptosyl-kdo2-lipidA in the cytosol. Heptosyltransferase III (LPS core synthesis), encoded by waaQ.
- ATP + Heptosyl-phospho-heptosyl-heptosyl-kdo2-lipidA → ADP + H+ + Phospho-heptosyl-phospho-heptosyl-heptosyl-kdo2-lipidA in the cytosol. LPS heptose kinase II (LPS core synthesis), encoded by waaY.
- CMP-3-deoxy-D-manno-octulosonate + Phospho-heptosyl-phospho-heptosyl-heptosyl-kdo2-lipidA → CMP + H+ + Kdo-phospho-heptosyl-phospho-heptosyl-heptosyl-kdo2-lipidA in the cytosol. 3-deoxy-D-manno-octulosonic acid transferase III (LPS core biosynthesis), encoded by waaZ.
- DTDP-L-rhamnose + Kdo-phospho-heptosyl-phospho-heptosyl-heptosyl-kdo2-lipidA → DTDP + H+ + Inner core oligosaccharide lipid A (E coli) in the cytosol. Rhamnosyltransferase I (LPS core biosynthesis), encoded by waaS.
- Inner core oligosaccharide lipid A (E coli) + UDPglucose → Glucosyl-inner core oligosaccharide lipid A + H+ + UDP in the cytosol. Glucosyltransferase I (LPS core synthesis), encoded by waaG.
- Glucosyl-inner core oligosaccharide lipid A + UDPglucose → Galactosyl-glucosyl-inner core oligosaccharide lipid A + H+ + UDP in the cytosol. Galactosyltransferase I (LPS core synthesis), encoded by waaB.
- Galactosyl-glucosyl-inner core oligosaccharide lipid A + UDPglucose → Glucosyl-galactosyl-glucosyl-inner core oligosaccharide lipid A + H+ + UDP in the cytosol. Glucosyltransferase II (LPS core synthesis), encoded by waaO.
- Glucosyl-galactosyl-glucosyl-inner core oligosaccharide lipid A + UDPglucose → Glucosyl-glucosyl-galactosyl-glucosyl-inner core oligosaccharide lipid A + H+ + UDP in the cytosol. Glucosyltransferase III (LPS core synthesis), encoded by waaJ.
- ADP-L-glycero-D-manno-heptose + Glucosyl-glucosyl-galactosyl-glucosyl-inner core oligosaccharide lipid A → ADP + Core oligosaccharide lipid A + H+ in the cytosol. Heptosyltransferase IV (LPS core synthesis) (EC 2.4.1.56), encoded by waaU.
- ATP [cytosol] + Core oligosaccharide lipid A [cytosol] + H2O [cytosol] → ADP [cytosol] + H+ [cytosol] + Phosphate [cytosol] + Core oligosaccharide lipid A [periplasm]. Core oligosaccharide lipid A transport via ABC system (periplasm), encoded by msbA.
- ATP [cytosol] + H2O [cytosol] + Core oligosaccharide lipid A [periplasm] → ADP [cytosol] + H+ [cytosol] + Phosphate [cytosol] + Core oligosaccharide lipid A [extracellular space]. Core oligosaccharide lipid A transport via ABC system (periplasm to extracellular), encoded by lptA and lptB and lptC and lptF and lptG.
- Core oligosaccharide lipid A + H+ + Hexadecanoate (n-C16:0) → H2O + Hepta-acylated core oligosaccharide lipid A (E. coli) in the extracellular space. Core oligosaccharide lipid A:hexadecanoate transferase (n-C16:0) (extracellular membrane), encoded by pagP.
- Core oligosaccharide lipid A + (O16 antigen)x4 undecaprenyl diphosphate → H+ + (O16 antigen)x4 core oligosaccharide lipid A + Undecaprenyl diphosphate in the periplasm. O16 anitgen (x4) ligase (periplasm), encoded by waaL.
- ATP [cytosol] + H2O [cytosol] + (O16 antigen)x4 core oligosaccharide lipid A [periplasm] → ADP [cytosol] + H+ [cytosol] + Phosphate [cytosol] + (O16 antigen)x4 core oligosaccharide lipid A [extracellular space]. O16 antigen (x4) core oligosaccharide lipid A transport via ABC system (periplasm to extracellular), encoded by lptA and lptB and lptC and lptF and lptG.
- ATP [cytosol] + H2O [cytosol] + KDO(2)-lipid (A) [cytosol] → ADP [cytosol] + H+ [cytosol] + Phosphate [cytosol] + KDO(2)-lipid (A) [periplasm]. Lipid A transport via ABC system (periplasm), encoded by msbA.
- ATP [cytosol] + H2O [cytosol] + KDO(2)-lipid (A) [periplasm] → ADP [cytosol] + H+ [cytosol] + Phosphate [cytosol] + KDO(2)-lipid (A) [extracellular space]. Lipid A transport via ABC system (periplasm to extracellular), encoded by lptA and lptB and lptC and lptF and lptG.
- H+ + Hexadecanoate (n-C16:0) + KDO(2)-lipid (A) → H2O + Hepta-acylated KDO(2)-lipid (A) in the extracellular space. Lipid A:hexadecanoate transferase (n-C16:0) (extracellular membrane), encoded by pagP.
- KDO(2)-lipid (A) + Phosphatidylethanolamine (dihexadec-9enoyl, n-C16:1) → 1,2-Diacyl-sn-glycerol (dihexadec-9-enoyl, n-C16:1) + Phosphoethanolamine KDO(2)-lipid (A) in the periplasm. Phosphoethanolamine transferase (c-C16:1), encoded by eptB.
- ATP [cytosol] + H2O [cytosol] + Phosphoethanolamine KDO(2)-lipid (A) [periplasm] → ADP [cytosol] + H+ [cytosol] + Phosphate [cytosol] + Phosphoethanolamine KDO(2)-lipid (A) [extracellular space]. Phosphoethanolamine lipid A transport via ABC system (periplasm to extracellular), encoded by lptA and lptB and lptC and lptF and lptG.
- KDO(2)-lipid (A) + Phosphatidylethanolamine (dioctadec-11-enoyl, n-C18:1) → 1,2-Diacyl-sn-glycerol (dioctadec-11-enoyl, n-C18:1) + Phosphoethanolamine KDO(2)-lipid (A) in the periplasm. Phosphoethanolamine transferase (c-C16:1), encoded by eptB.
- Cis-hexadec-9-enoyl-[acyl-carrier protein] (n-C16:1) + KDO(2)-lipid IV(A) → Acyl carrier protein + KDO(2)-lipid IV(A) with palmitoleoyl in the cytosol. Endotoxin Synthesis (palmitoleoyl ACP), encoded by lpxP.
- KDO(2)-lipid IV(A) with palmitoleoyl + Myristoyl-ACP (n-C14:0ACP) → Acyl carrier protein + Cold adapted KDO(2)-lipid (A) in the cytosol. Endotoxin Synthesis (myristoyl transferase), encoded by lpxM.
- ATP [cytosol] + H2O [cytosol] + Cold adapted KDO(2)-lipid (A) [cytosol] → ADP [cytosol] + H+ [cytosol] + Phosphate [cytosol] + Cold adapted KDO(2)-lipid (A) [periplasm]. Lipid (cold) A transport via ABC system (periplasm), encoded by msbA.
- ATP [cytosol] + H2O [cytosol] + Cold adapted KDO(2)-lipid (A) [periplasm] → ADP [cytosol] + H+ [cytosol] + Phosphate [cytosol] + Cold adapted KDO(2)-lipid (A) [extracellular space]. Cold lipid A transport via ABC system (periplasm to extracellular), encoded by lptA and lptB and lptC and lptF and lptG.
- Acetyl-CoA + Rhamanosyl-N-acetylglucosamyl-undecaprenyl diphosphate → O-acetyl-rhamanosyl-N-acetylglucosamyl-undecaprenyl diphosphate + CoA in the cytosol. Rhamanosyl-N-acetylglucosamyl-undecaprenyl diphosphate O-acetyltransferase (LPS O16 antigen biosynthesis), encoded by wbbJ.
- O-acetyl-rhamanosyl-N-acetylglucosamyl-undecaprenyl diphosphate + UDPglucose → Glucosyl-O-acetyl-rhamanosyl-N-acetylglucosamyl-undecaprenyl diphosphate + H+ + UDP in the cytosol. Glucosyltransferase I (LPS O16 antigen biosynthesis), encoded by wbbK.
- Glucosyl-O-acetyl-rhamanosyl-N-acetylglucosamyl-undecaprenyl diphosphate + UDP-D-galacto-1,4-furanose → Galactofuranosyl-glucosyl-O-acetyl-rhamanosyl-N-acetylglucosamyl-undecaprenyl diphosphate + H+ + UDP in the cytosol. Galactofuranosyltransferase (LPS O16 antigen biosynthesis), encoded by wbbI.
- Galactofuranosyl-glucosyl-O-acetyl-rhamanosyl-N-acetylglucosamyl-undecaprenyl diphosphate + UDPglucose → H+ + O16 antigen undecaprenyl diphosphate + UDP in the cytosol. Glucosyltransferase II (LPS O16 antigen biosynthesis), no gene assigned.
- O16 antigen undecaprenyl diphosphate [cytosol] → O16 antigen undecaprenyl diphosphate [periplasm]. O16 antigen (flippase, cytoplasm to periplasm), encoded by rfbX.
- 2 O16 antigen undecaprenyl diphosphate → H+ + (O16 antigen)x2 undecaprenyl diphosphate + Undecaprenyl diphosphate in the periplasm. O16 antigen polymerase (periplasm), encoded by wbbH and wzzB.
- (O16 antigen)x2 undecaprenyl diphosphate + O16 antigen undecaprenyl diphosphate → H+ + (O16 antigen)x3 undecaprenyl diphosphate + Undecaprenyl diphosphate in the periplasm. O16 antigen polymerase (periplasm), encoded by wbbH and wzzB.
- (O16 antigen)x3 undecaprenyl diphosphate + O16 antigen undecaprenyl diphosphate → H+ + (O16 antigen)x4 undecaprenyl diphosphate + Undecaprenyl diphosphate in the periplasm. O16 antigen polymerase (periplasm), encoded by wbbH and wzzB.
- Sedoheptulose 7-phosphate → D-Glycero-D-manno-heptose 7-phosphate in the cytosol. Sedoheptulose 7-phosphate isomerase (EC 5.3.1.28), encoded by gmhA.
- ATP + D-Glycero-D-manno-heptose 7-phosphate → ADP + D-Glycero-D-manno-heptose 1,7-bisphosphate + H+ in the cytosol. D-glycero-D-manno-heptose 7-phosphate kinase, encoded by hldE.
- D-Glycero-D-manno-heptose 1,7-bisphosphate + H2O → D-Glycero-D-manno-heptose 1-phosphate + Phosphate in the cytosol. D-glycero-D-manno-heptose 1,7-bisphosphate phosphatase, encoded by gmhB.
- ATP + D-Glycero-D-manno-heptose 1-phosphate + H+ → ADP-D-glycero-D-manno-heptose + Diphosphate in the cytosol. D-glycero-D-manno-hepose 1-phosphate adenyltransferase (EC 2.7.7.70), encoded by hldE.
- ADP-D-glycero-D-manno-heptose → ADP-L-glycero-D-manno-heptose in the cytosol. ADP-D-glycero-D-manno-heptose epimerase (EC 5.1.3.20), encoded by rfaD.
- NAD+ + UDP-D-glucuronate → CO2 + NADH + UDP-4-keto-pyranose in the cytosol. UDP-glucuronate C-4'' decarboxylase (EC 1.1.1.305), encoded by arnA.
- L-Glutamate + UDP-4-keto-pyranose ⇌ 2-Oxoglutarate + Uridine 5''-diphospho-{beta}-4-deoxy-4-amino-L-arabinose in the cytosol. UDP-4''-ketopentose:UDP-4-amino-4-deoxy-L-arabinose aminotransferase (EC 2.6.1.87), encoded by arnB.
- 10-Formyltetrahydrofolate + Uridine 5''-diphospho-{beta}-4-deoxy-4-amino-L-arabinose → H+ + 5,6,7,8-Tetrahydrofolate + Uridine 5''-diphospho-{beta}-4-deoxy-4-formamido-L-arabinose in the cytosol. UDP-L-Ara4N formyltransferase (EC 2.1.2.13), encoded by arnA.

Genes: lptA, lptB, lptC, lptF, lptG, rfaD, lpxT, msbA, waaL, wzyE, wzzE, wzxE, lpxL, lpxM, lpxP, waaB, waaG, waaO, waaJ, hldE, gmhB, waaP, waaY, waaC, waaF, waaQ, waaU, kdsB, kdsC, kdsA, arnT, pagP, lpxB, waaA, waaZ, wbbH, wzzB, wbbJ, rfbX, wbbI, wbbK, eptB, waaS, gmhA, lpxK, lpxD, acpP, lpxA, arnA, arnB, lpxC, arnE, arnF, arnD, arnC, lpxH